Glutamate metabolism in an organism or community that the file does not name
Subsystem of SRR9219986.asm1 (Gibbons-Lab/2021_microbiome_course_data), a genome-scale metabolic model of an organism or community that the file does not name. It holds 9 reactions and 21 genes.
The model file names no subsystems; reactions are grouped by the subsystem or pathway that their identifiers have in BiGG, VMH, KEGG or MetaCyc, so a group may be only a fragment of its pathway.

- L-Glutamine + H2O → L-Glutamate + Ammonium in the periplasm. Glutaminase (EC 1.4.1.13, 1.4.7.1, 3.5.1.2, 3.5.1.38, 4.3.3.6, 6.3.4.2, 6.3.5.2, 6.3.5.4, 6.3.5.5), encoded by k141_172_152 or k141_180_11.
- N-Acetyl-D-glucosamine 1-phosphate + H+ + UTP ⇌ Diphosphate + UDP-N-acetyl-D-galactosamine in the cytosol. UDP N acetylglucosamine diphosphorylase (EC 2.7.7.23), encoded by k141_29_17.
- ATP + L-Glutamate + Ammonium → ADP + L-Glutamine + H+ + Phosphate in the cytosol. Glutamine synthetase (EC 6.3.1.2), encoded by k141_112_3 or k141_27_53.
- L-Glutamine + H2O → L-Glutamate + Ammonium in the cytosol. Glutaminase (EC 1.4.1.13, 1.4.7.1, 3.5.1.2, 3.5.1.38, 4.3.3.6, 6.3.4.2, 6.3.5.2, 6.3.5.4, 6.3.5.5), encoded by k141_119_148 or k141_119_149 or k141_172_196 or k141_180_11 or k141_210_1 or k141_247_32 or k141_49_8 or k141_58_45.
- L-Glutamate + H+ → 4-Aminobutanoate + CO2 in the cytosol. Glutamate Decarboxylase (EC 4.1.1.15), encoded by k141_226_1 or k141_57_20.
- L-Glutamate + H2O + NAD+ ⇌ 2-Oxoglutarate + H+ + NADH + Ammonium in the cytosol. Glutamate dehydrogenase  NAD (EC 1.4.1.2, 1.4.1.3, 1.4.1.4), encoded by k141_172_147.
- L-Glutamate + H2O + NADP+ ⇌ 2-Oxoglutarate + H+ + NADPH + Ammonium in the cytosol. Glutamate dehydrogenase (NADP) (EC 1.4.1.13, 1.4.1.3, 1.4.1.4), encoded by k141_172_147 or (k141_165_138 and k141_165_139).
- 2-Oxoglutarate + L-Glutamine + H+ + NADH → 2 L-Glutamate + NAD+ in the cytosol. Glutamate synthase  NADH2 (EC 1.4.1.14), encoded by k141_165_138 or k141_192_3 or k141_58_45 or (k141_165_138 and k141_165_139) or (k141_147_29 and k141_165_138 and k141_37_24).
- 2-Oxoglutarate + L-Glutamine + H+ + NADPH → 2 L-Glutamate + NADP+ in the cytosol. Glutamate synthase (NADPH) (EC 1.4.1.13), encoded by k141_165_138 or k141_165_139 or k141_192_3 or k141_58_45 or (k141_165_138 and k141_165_139) or (k141_165_138 and k141_57_83).

Genes: k141_112_3, k141_27_53, k141_226_1, k141_57_20, k141_172_147, k141_165_138, k141_165_139, k141_119_148, k141_119_149, k141_172_196, k141_180_11, k141_210_1, k141_247_32, k141_49_8, k141_58_45, k141_172_152, k141_192_3, k141_147_29, k141_37_24, k141_57_83, k141_29_17